One subsystem of 712888.0 (lanl/friendlyNets), a genome-scale metabolic model of Actinobaculum sp. oral taxon 183: 11 reactions and 6 genes.
The model file names no subsystems; reactions are grouped by the subsystem or pathway that their identifiers have in BiGG, VMH, KEGG or MetaCyc, so a group may be only a fragment of its pathway.

- 2-Oxoglutarate + L-Tyrosine <-> L-Glutamate + p-hydroxyphenylpyruvate in the cytosol. L-Tyrosine:2-oxoglutarate aminotransferase (EC 2.6.1.1, 2.6.1.5, 2.6.1.57), encoded by ERH19260.1 or ERH19241.1 or (ERH19078.1 and ERH16244.1).
- Chorismate -> 4-Hydroxybenzoate + Pyruvate in the cytosol. chorismate pyruvate-lyase (4-hydroxybenzoate-forming) (EC 4.1.3.40), no gene assigned.
- 4-Hydroxybenzoate + Farnesylfarnesylgeraniol -> 3-Octaprenyl-4-hydroxybenzoate + PPi + H+ in the cytosol. all-trans-octaprenyl-diphosphate:4-hydroxybenzoate 3-octaprenyltransferase (EC 2.5.1.-, 2.5.1.39), no gene assigned.
- Chorismate -> Isochorismate in the cytosol. Chorismate hydroxymutase (EC 5.4.4.2, 5.4.99.6), no gene assigned.
- 2-Oxoglutarate + H+ + Isochorismate -> CO2 + 2-Succinyl-5-enolpyruvyl-6-hydroxy-3-cyclohexene-1-carboxylate in the cytosol. 2-succinyl-5-enolpyruvyl-6-hydroxy-3-cyclohexene-1-carboxylate synthase (EC 2.2.1.9), no gene assigned.
- 2-Succinyl-5-enolpyruvyl-6-hydroxy-3-cyclohexene-1-carboxylate -> SHCHC + Pyruvate in the cytosol. 2-succinyl-6-hydroxy-2,4-cyclohexadiene-1-carboxylate synthase (EC 4.2.99.20), encoded by ERH19108.1.
- SHCHC -> H2O + Succinylbenzoate in the cytosol. (1R,6R)-6-hydroxy-2-succinylcyclohexa-2,4-diene-1-carboxylate hydrolyase (2-succinylbenzoate-forming) (EC 4.2.1.113), no gene assigned.
- Succinylbenzoate + ATP + CoA -> PPi + AMP + H+ + Succinylbenzoyl-CoA in the cytosol. O-Succinylbenzoate:CoA ligase (AMP-forming) (EC 6.2.1.26), no gene assigned.
- 2-Octaprenyl-6-methoxyphenol + NADPH + O2 -> H2O + NADP + H+ + 2-Octaprenyl-6-methoxy-1,4-benzoquinone in the cytosol. rxn03396 (EC 1.14.13.-), no gene assigned.
- 2-Octaprenyl-6-methoxy-1,4-benzoquinone + S-Adenosyl-L-methionine -> 2-Octaprenyl-3-methyl-6-methoxy-1,4-benzoquinone + S-Adenosyl-homocysteine + H+ in the cytosol. rxn03397_c0 (EC 2.1.1.201), encoded by ERH15182.1.
- NADPH + O2 + H+ + 2-Octaprenyl-3-methyl-6-methoxy-1,4-benzoquinone -> 2-Octaprenyl-3-methyl-5-hydroxy-6-methoxy-1,4-benzoquinone + H2O + NADP in the cytosol. 2-Octaprenyl-3-methyl-6-methoxy-1,4-benzoquinone ,NADPH2:oxygen oxidoreductase (EC 1.14.13.-), no gene assigned.

Subsystem: Ubiquinone and other terpenoid-quinone biosynthesis